One subsystem of 2702.169 (emmamglass/bacterialvaginosis_interactions), a genome-scale metabolic model of Gardnerella vaginalis: 6 reactions and 7 genes.
The model file names no subsystems; reactions are grouped by the subsystem or pathway that their identifiers have in BiGG, VMH, KEGG or MetaCyc, so a group may be only a fragment of its pathway.
Gene identifiers with a prefix, such as ctet:BN906_02139, appear to be sequence matches in KEGG and can belong to other species.

1. Phosphatidylglycerol:Membrane-Derived-Oligosaccharide-D-Glucose Glycerophosphotransferase, EC 2.7.8.20
   Phosphatidylglycerol + Diglucosyl-diacylglycerol <-> Glycerophosphoglycoglycerolipid + 1,2-Diacyl-sn-glycerol  (cytosol)
   Genes: ctet:BN906_02139

2. UDPglucose:1,2-diacylglycerol 3-D-glucosyltransferase, EC 2.4.1.157, 2.4.1.336
   UDP-glucose + 1,2-Diacyl-sn-glycerol <-> Glcbeta1->3acyl2Gro + UDP  (cytosol)
   Genes: gvg:HMPREF0421_20434

3. Diacylglycerol Acylhydrolase, EC 3.1.1.3, 3.1.1.79
   H2O + 1,2-Diacyl-sn-glycerol <-> Glyceride + Carboxylic acid + H+  (cytosol)
   Genes: pbw:D172_005850

4. ATP:1,2-diacylglycerol 3-phosphotransferase, EC 2.7.1.107
   ATP + 1,2-Diacyl-sn-glycerol <-> ADP + H+ + 1,2-diacyl-sn-glycerol 3-phosphate  (cytosol)
   Genes: apr:Apre_0330 or bdn:BBDE_0462

5. Sn-Glycerol-3-Phosphate Phosphohydrolase, EC 3.1.3.21
   Glycerol-3-phosphate + H2O -> Glycerol + Phosphate  (cytosol)
   Genes: goq:ACH46_11765 or gvh:HMPREF9231_0959

6. Triacylglycerol acylhydrolase, EC 3.1.1.3
   Triglyceride + H2O <-> 1,2-Diacyl-sn-glycerol + Fatty acid + H+  (cytosol)
   Genes: pbw:D172_005850

Subsystem: Glycerolipid metabolism